Terpenoid backbone biosynthesis in Ligilactobacillus agilis
Subsystem of Lactobacillus agilis strain UMNLA4 (Tjmoutinho/Lactobacillus), a genome-scale metabolic model of Ligilactobacillus agilis. It holds 9 reactions and 8 genes.
The model file names no subsystems; reactions are grouped by the subsystem or pathway that their identifiers have in BiGG, VMH, KEGG or MetaCyc, so a group may be only a fragment of its pathway.

1. ATP:(R)-mevalonate 5-phosphotransferase (rxn01607_c), EC 2.7.1.36
   ATP + Mevalonic acid ⇌ ADP + H+ + 5-phosphomevalonate  (cytosol)
   Genes: 1601_._18_._peg_._1614 or 1601_._18_._peg_._1660

2. ATP:(R)-5-phosphomevalonate phosphotransferase (rxn02322_c), EC 2.7.4.2
   ATP + H+ + 5-phosphomevalonate ⇌ ADP + 5-diphosphomevalonate  (cytosol)
   Genes: 1601_._18_._peg_._1612

3. ATP:(R)-5-diphosphomevalonate carboxy-lyase (adding ATP; isopentenyl-diphosphate-forming) (rxn00829_c), EC 4.1.1.33
   ATP + 5-diphosphomevalonate → ADP + Phosphate + CO2 + Isopentenyldiphosphate  (cytosol)
   Genes: 1601_._18_._peg_._1613

4. Isopentenyl-diphosphate delta3-delta2-isomerase (rxn00830_c), EC 5.3.3.2
   Isopentenyldiphosphate ⇌ DMAPP  (cytosol)
   Genes: 1601_._18_._peg_._1611

5. Dimethylallyl-diphosphate:isopentenyl-diphosphate (rxn01213_c), EC 2.5.1.1
   Isopentenyldiphosphate + DMAPP → PPi + H+ + Geranyldiphosphate  (cytosol)
   Genes: 1601_._18_._peg_._237

6. Geranyl-diphosphate:isopentenyl-diphosphate geranyltrans-transferase (rxn01466_c), EC 2.5.1.10
   Isopentenyldiphosphate + Geranyldiphosphate → PPi + H+ + Farnesyldiphosphate  (cytosol)
   Genes: 1601_._18_._peg_._237 or 1601_._18_._peg_._237

7. Undecaprenyl diphosphate synthase (rxn09345_c), EC 2.5.1.31
   8 Isopentenyldiphosphate + Farnesyldiphosphate ⇌ 8 PPi + 8 H+ + Bactoprenyl diphosphate  (cytosol)
   Genes: 1601_._18_._peg_._1369

8. (2E,6E)-farnesyl-diphosphate:isopentenyl-diphosphate farnesyltranstransferase (adding 3 isopentenyl units) (rxn13477_c), EC 2.5.1.83
   3 Isopentenyldiphosphate + Farnesyldiphosphate → 3 PPi + 3 H+ + all-trans-Hexaprenyl diphosphate  (cytosol)

9. (R)-Mevalonate:NAD+ oxidoreductase (CoA-acetylating) (rxn01500_c), EC 1.1.1.88
   2 NAD + CoA + Mevalonic acid ⇌ 2 NADH + 2 H+ + HMG-CoA  (cytosol)
   Genes: 1601_._18_._peg_._1500